Glycerolipid metabolism in Alistipes senegalensis (metagenomic species pangenome msp_0381)
Subsystem of Gut microbiome atlas model msp_0381, a genome-scale metabolic model of Alistipes senegalensis (metagenomic species pangenome msp_0381). It holds 10 reactions.
The model file names no subsystems; reactions are grouped by the subsystem or pathway that their identifiers have in BiGG, VMH, KEGG or MetaCyc, so a group may be only a fragment of its pathway.

reaction | equation | compartment | EC | gene rule | PMID
Glycerol:NAD+ oxidoreductase | NADH + H+ + Glycerone => NAD + Glycerol | cytosol | 1.1.1.6 | - | -
ATP:glycerol 3-phosphotransferase | ATP + Glycerol => ADP + Glycerol-3-phosphate | cytosol | 2.7.1.30 | - | -
acyl-CoA:sn-glycerol-3-phosphate 1-O-acyltransferase | Glycerol-3-phosphate + Acyl-CoA => CoA + 1-Acyl-sn-glycerol 3-phosphate | cytosol | 2.3.1.15 | - | -
1-acylglycerol-3-phosphate O-acyltransferase | 1-Acyl-sn-glycerol 3-phosphate + Acyl-CoA => CoA + 1,2-diacyl-sn-glycerol 3-phosphate | cytosol | 2.3.1.51 | - | -
Phosphatidylglycerol:membrane-derived-oligosaccharide-D-glucose | Phosphatidylglycerol + Diglucosyl-diacylglycerol <=> 1,2-Diacyl-sn-glycerol + Glycerophosphoglycoglycerolipid | cytosol | 2.7.8.20 | - | -
ATP:1,2-diacylglycerol 3-phosphotransferase | ATP + 1,2-Diacyl-sn-glycerol => ADP + 1,2-diacyl-sn-glycerol 3-phosphate | cytosol | 2.7.1.107 | - | -
1,2-Diacyl-sn-glycerol acylhydrolase | H2O + 1,2-Diacyl-sn-glycerol => Carboxylic acid + H+ + Glyceride | cytosol | 3.1.1.3, 3.1.1.79 | - | -
Glycerol-ester acylhydrolase | H2O + Glyceride => Carboxylic acid + H+ + Glycerol | cytosol | 3.1.1.23, 3.1.1.79 | - | -
UDP-sulfoquinovose:diacylglycerol alpha-D-sulfoquinovosyltransferase | UDP-6-sulfoquinovose + 1,2-Diacyl-sn-glycerol <=> UDP + SQDG | cytosol | 2.4.1.- | - | -
Digalactosyl-diacylglycerol galactohydrolase | H2O + DGDG => Galactose + MGDG | cytosol | 3.2.1.22 | - | -